Pathway: Amino sugar and nucleotide sugar metabolism - Campylobacter jejuni subsp. jejuni 00-2426
KEGG pathway cjej00520
Organism: Campylobacter jejuni subsp. jejuni 00-2426 (Prokaryotes > Bacteria > Campylobacterota > Campylobacter)
The steps and any description are KEGG's general ones. This genome's genes are matched to them by orthology.
Class: Metabolism > Glycan biosynthesis and metabolism

## UDP-MurNAc biosynthesis, Fru-6P => UDP-MurNAc (module M00995, complete in this genome)
1) D-Fructose 6-phosphate => D-Glucosamine 6-phosphate. L-Glutamine + D-Fructose 6-phosphate <=> L-Glutamate + D-Glucosamine 6-phosphate (R00768, EC 2.6.1.16). Catalysed by glutamine---fructose-6-phosphate transaminase (isomerizing): N564_01362.
2) D-Glucosamine 6-phosphate <=> alpha-D-Glucosamine 1-phosphate. alpha-D-Glucosamine 1-phosphate <=> D-Glucosamine 6-phosphate (R02060, EC 5.4.2.10). Catalysed by phosphoglucosamine mutase: glmM (N564_00343).
3) alpha-D-Glucosamine 1-phosphate => N-Acetyl-alpha-D-glucosamine 1-phosphate. Acetyl-CoA + alpha-D-Glucosamine 1-phosphate <=> CoA + N-Acetyl-alpha-D-glucosamine 1-phosphate (R05332, EC 2.3.1.157). Catalysed by bifunctional UDP-N-acetylglucosamine pyrophosphorylase / glucosamine-1-phosphate N-acetyltransferase: glmU (N564_00798).
4) N-Acetyl-alpha-D-glucosamine 1-phosphate => UDP-N-acetyl-alpha-D-glucosamine. UTP + N-Acetyl-alpha-D-glucosamine 1-phosphate <=> Diphosphate + UDP-N-acetyl-alpha-D-glucosamine (R00416, EC 2.7.7.23). Catalysed by bifunctional UDP-N-acetylglucosamine pyrophosphorylase / glucosamine-1-phosphate N-acetyltransferase: glmU.
5) UDP-N-acetyl-alpha-D-glucosamine => UDP-N-acetyl-3-(1-carboxyvinyl)-D-glucosamine. Phosphoenolpyruvate + UDP-N-acetyl-alpha-D-glucosamine <=> UDP-N-acetyl-3-(1-carboxyvinyl)-D-glucosamine + Orthophosphate (R00660, EC 2.5.1.7). Catalysed by UDP-N-acetylglucosamine 1-carboxyvinyltransferase: N564_00833.
6) UDP-N-acetyl-3-(1-carboxyvinyl)-D-glucosamine => UDP-N-acetylmuramate. UDP-N-acetylmuramate + NAD+ <=> UDP-N-acetyl-3-(1-carboxyvinyl)-D-glucosamine + NADH + H+ (R03191, EC 1.3.1.98). Catalysed by UDP-N-acetylmuramate dehydrogenase: murB (N564_01671). Alternatively: UDP-N-acetylmuramate + NADP+ <=> UDP-N-acetyl-3-(1-carboxyvinyl)-D-glucosamine + NADPH + H+ (R03192, EC 1.3.1.98). Catalysed by UDP-N-acetylmuramate dehydrogenase: murB.

## UDP-Galf biosynthesis, UDP-Glc => UDP-Galf (module M01004, complete in this genome)
1) UDP-glucose <=> UDP-alpha-D-galactose (R00291, EC 5.1.3.2). Catalysed by UDP-glucose 4-epimerase: N564_01099.
2) UDP-alpha-D-galactose <=> UDP-alpha-D-galactofuranose (R00505, EC 5.4.99.9). Catalysed by UDP-galactopyranose mutase: N564_01433.

## UDP-Glc biosynthesis, Glc => UDP-Glc (module M00549, partly present)
1) alpha-D-Glucose => alpha-D-Glucose 6-phosphate. Reaction R01786 or R02189. No gene is listed for this step.
2) alpha-D-Glucose 6-phosphate <=> D-Glucose 1-phosphate. D-Glucose 1-phosphate <=> alpha-D-Glucose 6-phosphate (R00959, EC 5.4.2.2). Catalysed by phosphomannomutase / phosphoglucomutase: N564_01404.
3) D-Glucose 1-phosphate <=> UDP-glucose. UTP + D-Glucose 1-phosphate <=> Diphosphate + UDP-glucose (R00289, EC 2.7.7.9). Catalysed by UTP--glucose-1-phosphate uridylyltransferase: N564_01527.

## Further reactions
UDP-glucose => UDP-glucuronate. UDP-glucose + H2O + 2 NAD+ <=> UDP-glucuronate + 2 NADH + 2 H+ (R00286, EC 1.1.1.22). Catalysed by UDPglucose 6-dehydrogenase: N564_01435.
D-Mannose 6-phosphate <=> D-Mannose 1-phosphate (R01818, EC 5.4.2.8). Catalysed by phosphomannomutase / phosphoglucomutase: N564_01404.
alpha-D-Glucose 6-phosphate <=> beta-D-Fructose 6-phosphate (R02740, EC 5.3.1.9). Catalysed by glucose-6-phosphate isomerase: N564_01526.
alpha-D-Glucose 6-phosphate <=> D-Fructose 6-phosphate (R13199, EC 5.3.1.9). Catalysed by glucose-6-phosphate isomerase: N564_01526.
UDP-L-arabinose <=> UDP-L-arabinofuranose (R09009, EC 5.4.99.9). Catalysed by UDP-galactopyranose mutase: N564_01433.
GDP-L-fucose <=> GDP-4-dehydro-6-deoxy-D-mannose. GDP-L-fucose + NADP+ <=> GDP-4-dehydro-6-deoxy-D-mannose + NADPH + H+ (R05692, EC 1.1.1.271). Catalysed by GDP-L-fucose synthase: N564_01426.

## Other genes on the map
N564_01108: UDP-N-acetylglucosamine 2-epimerase [K08068; EC 3.2.1.183]
N564_01107: polyhydroxyalkanoate synthesis repressor PhaR [K01654; EC 2.5.1.56]
N564_01109: acylneuraminate cytidylyltransferase [K00983; EC 2.7.7.43]
N564_00492: aminotransferase DegT [K13017; EC 2.6.1.98]
N564_01311: UDP-N-acetylglucosamine 4,6-dehydratase [K15894; EC 4.2.1.115]
N564_01312: UDP-4-amino-4,6-dideoxy-N-acetyl-beta-L-altrosamine aminotransferase [K15895; EC 2.6.1.92]
N564_01331: acetyltransferase [K15896; EC 2.3.1.202]
N564_01330: nucleotidase [K15897; EC 3.6.1.57]
N564_01335: N-acetylneuraminate synthase [K15898; EC 2.5.1.97]
N564_01329: CMP-N-acetylneuraminic acid synthetase [K15899; EC 2.7.7.81]
N564_01088: UDP-N-acetylglucosamine 4,6-dehydratase [K15912; EC 4.2.1.135]
N564_01089: aminotransferase DegT [K15910; EC 2.6.1.34]
N564_01091: acetyltransferase [K15913; EC 2.3.1.203]
N564_02260: UDP-N-acetylglucosamine 2-epimerase [K18429; EC 3.2.1.184]
N564_02255: hypothetical protein [K18430; EC 2.5.1.101]
N564_02275: flagellar modification protein B [K18431; EC 2.7.7.82]
N564_01337: aminotransferase DegT [K13010; EC 2.6.1.102]

## Modules complete in this genome
UDP-GlcNAc biosynthesis, prokaryotes, Fru-6P => UDP-GlcNAc (M00909)
UDP-MurNAc biosynthesis, Fru-6P => UDP-MurNAc (M00995)
UDP-Galf biosynthesis, UDP-Glc => UDP-Galf (M01004)
